One subsystem of Nostoc-punctiforme (paromita98/RECONSTRUCTION-OF-GENOME-SCALE-METABOLIC-MODEL), a genome-scale metabolic model of Nostoc punctiforme: 30 reactions and 4 genes.

1. Adenosine 5'-monophosphate phosphohydrolase, EC 3.1.3.5
   H2O + AMP -> Phosphate + Adenosine  (cytosol)
   Genes: NC_010628_1_1111771_1112565
   KEGG R00183; MetaNetX MNXR102037

2. Adenosine:phosphate alpha-D-ribosyltransferase, EC 2.4.2.1
   Phosphate + Adenosine <-> Adenine + Ribose 1-phosphate  (cytosol)
   Genes: NC_010628_1_89996_89238
   KEGG R01561; MetaNetX MNXR103343

3. Deoxyadenosine:orthophosphate ribosyltransferase, EC 2.4.2.1
   Phosphate + Deoxyadenosine <-> Adenine + deoxyribose-1-phosphate  (cytosol)
   Genes: NC_010628_1_89996_89238
   KEGG R02557; MetaNetX MNXR103344

4. Deoxyguanosine:orthophosphate ribosyltransferase, EC 2.4.2.1
   Phosphate + Deoxyguanosine <-> Guanine + deoxyribose-1-phosphate  (cytosol)
   Genes: NC_010628_1_89996_89238
   KEGG R01969; MetaNetX MNXR103346

5. guanosine:phosphate alpha-D-ribosyltransferase, EC 2.4.2.1
   Phosphate + Guanosine <-> Ribose 1-phosphate + Guanine  (cytosol)
   Genes: NC_010628_1_89996_89238
   KEGG R02147; MetaNetX MNXR103345

6. inosine:phosphate alpha-D-ribosyltransferase, EC 2.4.2.1
   Phosphate + Inosine <-> Ribose 1-phosphate + HYXN  (cytosol)
   Genes: NC_010628_1_89996_89238
   KEGG R01863; MetaNetX MNXR103347

7. hypoxanthine:NAD+ oxidoreductase, EC 1.17.1.4, 1.1.1.204
   H2O + NAD + HYXN <-> H+ + NADH + XAN  (cytosol)
   Genes: NC_010628_1_2770866_2773025 or NC_010628_1_6226925_6229099
   KEGG R01768; MetaNetX MNXR100747

8. xanthine:NAD+ oxidoreductase, EC 1.17.1.4, 1.1.1.204
   H2O + NAD + XAN <-> H+ + NADH + Urate  (cytosol)
   Genes: NC_010628_1_2770866_2773025 or NC_010628_1_6226925_6229099
   KEGG R02103; MetaNetX MNXR105225

9. Deoxyinosine:orthophosphate ribosyltransferase, EC 2.4.2.1
   Phosphate + Deoxyinosine <-> HYXN + deoxyribose-1-phosphate  (cytosol)
   Genes: NC_010628_1_89996_89238
   KEGG R02748; MetaNetX MNXR103348

10. deoxyuridine:orthophosphate 2-deoxy-D-ribosyltransferase, EC 2.4.2.1
   Phosphate + Deoxyuridine <-> Uracil + deoxyribose-1-phosphate  (cytosol)
   Genes: NC_010628_1_89996_89238
   KEGG R02484; MetaNetX MNXR97818

11. purine-nucleoside:phosphate ribosyltransferase, EC 2.4.2.1
   Phosphate + Nebularine <-> Ribose 1-phosphate + Purine  (cytosol)
   Genes: NC_010628_1_89996_89238
   KEGG R08368; MetaNetX MNXR103350

12. Cytidine-5'-monophosphate phosphohydrolase, EC 3.1.3.5
   H2O + CMP -> Phosphate + Cytidine  (cytosol)
   Genes: NC_010628_1_1111771_1112565
   KEGG R00511; MetaNetX MNXR102034

13. Uridine 5'-monophosphate phosphohydrolase, EC 3.1.3.5
   H2O + UMP -> Phosphate + Uridine  (cytosol)
   Genes: NC_010628_1_1111771_1112565
   KEGG R00963; MetaNetX MNXR102032

14. Inosine 5'-monophosphate phosphohydrolase, EC 3.1.3.5
   H2O + IMP -> Phosphate + Inosine  (cytosol)
   Genes: NC_010628_1_1111771_1112565
   KEGG R01126; MetaNetX MNXR102030

15. IMP:NAD+ oxidoreductase, EC 1.1.1.205, 1.2.1.14
   H2O + NAD + IMP <-> H+ + NADH + XMP  (cytosol)
   KEGG R01130; MetaNetX MNXR100830

16. Xanthosine 5'-phosphate phosphohydrolase, EC 3.1.3.5
   H2O + XMP -> Phosphate + Xanthosine  (cytosol)
   Genes: NC_010628_1_1111771_1112565
   KEGG R02719; MetaNetX MNXR102029

17. Xanthosine:orthophosphate ribosyltransferase, EC 2.4.2.1
   Phosphate + Xanthosine -> Ribose 1-phosphate + XAN  (cytosol)
   Genes: NC_010628_1_89996_89238
   KEGG R02297; MetaNetX MNXR103349

18. Guanosine 5'-monophosphate phosphohydrolase, EC 3.1.3.5
   H2O + GMP -> Phosphate + Guanosine  (cytosol)
   Genes: NC_010628_1_1111771_1112565
   KEGG R01227; MetaNetX MNXR100381

19. Thymidylate 5'-phosphohydrolase, EC 3.1.3.5
   H2O + dTMP -> Phosphate + Thymidine  (cytosol)
   Genes: NC_010628_1_1111771_1112565
   KEGG R01569; MetaNetX MNXR102035

20. 2'-Deoxycytidine 5'-monophosphate phosphohydrolase, EC 3.1.3.5
   H2O + dCMP -> Phosphate + Deoxycytidine  (cytosol)
   Genes: NC_010628_1_1111771_1112565
   KEGG R01664; MetaNetX MNXR102033

21. 2'-Deoxyguanosine 5'-monophosphate phosphohydrolase, EC 3.1.3.5
   H2O + dGMP -> Phosphate + Deoxyguanosine  (cytosol)
   Genes: NC_010628_1_1111771_1112565
   KEGG R01968; MetaNetX MNXR102038

22. 2'-Deoxyadenosine 5'-monophosphate phosphohydrolase, EC 3.1.3.5
   H2O + dAMP -> Phosphate + Deoxyadenosine  (cytosol)
   Genes: NC_010628_1_1111771_1112565
   KEGG R02088; MetaNetX MNXR102036

23. 2'-Deoxyuridine 5'-monophosphate phosphohydrolase, EC 3.1.3.5
   H2O + dUMP -> Phosphate + Deoxyuridine  (cytosol)
   Genes: NC_010628_1_1111771_1112565
   KEGG R02102; MetaNetX MNXR102028

24. Nicotinamide ribonucleotide phosphohydrolase, EC 3.1.3.5
   H2O + Nicotinamide ribonucleotide -> Phosphate + N-Ribosylnicotinamide  (cytosol)
   Genes: NC_010628_1_1111771_1112565
   KEGG R02323; MetaNetX MNXR101970

25. N-Ribosylnicotinamide:orthophosphate ribosyltransferase, EC 2.4.2.1
   Phosphate + N-Ribosylnicotinamide -> H+ + Ribose 1-phosphate + Nicotinamide  (cytosol)
   Genes: NC_010628_1_89996_89238
   KEGG R02294; MetaNetX MNXR103048

26. Nicotinate D-ribonucleotide phosphohydrolase, EC 3.1.3.5
   H2O + Nicotinate ribonucleotide -> Phosphate + Nicotinate D-ribonucleoside  (cytosol)
   Genes: NC_010628_1_1111771_1112565
   KEGG R03346; MetaNetX MNXR102027

27. Nicotinate D-ribonucleoside:orthophosphate ribosyltransferase, EC 2.4.2.1
   Phosphate + Nicotinate D-ribonucleoside -> H+ + Ribose 1-phosphate + Niacin  (cytosol)
   Genes: NC_010628_1_89996_89238
   KEGG R02295; MetaNetX MNXR102011

28. 5'-ribonucleotide phosphohydrolase, EC 3.1.3.5
   H2O + 5'-Ribonucleotide -> Phosphate + H+ + Ribonucleoside  (cytosol)
   Genes: NC_010628_1_1111771_1112565
   KEGG R07297; MetaNetX MNXR110972

29. 5'-nucleotidase (dIMP), EC 3.1.3.5
   H2O + dIMP -> Phosphate + Deoxyinosine  (cytosol)
   Genes: NC_010628_1_1111771_1112565

30. 6-thioinosine 5'-monophosphate:NAD+ oxidoreductase, EC 1.1.1.205, 1.2.1.14
   H2O + NAD + 6-Thioinosine 5'-monophosphate <-> H+ + NADH + 6-Thioxanthine 5'-monophosphate  (cytosol)
   KEGG R08240; MetaNetX MNXR95106

Subsystem: inosine 5'-phosphate degradation